One subsystem of 163 (emmaatlls/git_repository_emma), a genome-scale metabolic model of an organism or community that the file does not name: 15 reactions and 17 genes.
The model file names no subsystems; reactions are grouped by the subsystem or pathway that their identifiers have in BiGG, VMH, KEGG or MetaCyc, so a group may be only a fragment of its pathway.

- FAD + H2O + D-Lysine -> 6-Amino-2-oxohexanoate + FADH2 + Ammonium in the cytosol. D Amino acid dehydrogenase, encoded by PLDIME_02344 or PLDIME_02577 or PLDIME_03310.
- 6-Amino-2-oxohexanoate -> Delta1-Piperideine-2-carboxylate + H2O in the cytosol. PPD2CSPp spontaneous cyclization reaction, spontaneous (no gene). Rhea 31067, 31068; KEGG R04175; MetaNetX MNXR95853.
- Delta1-Piperideine-2-carboxylate + H+ + NADPH -> L-pipecolic acid; piperidine-2-carboxylic acid + NADP+ in the cytosol. L PipecolateNADP 2 oxidoreductase (EC 1.5.1.1, 1.5.1.21, 1.5.1.25), encoded by PLDIME_04831. Rhea 12524, 12525; KEGG R02203; MetaNetX MNXR94711.
- L-pipecolic acid; piperidine-2-carboxylic acid + O2 -> Hydrogen peroxide + H+ + 2,3,4,5-Tetrahydropyridine-2-carboxylate in the cytosol. L Pipecolateoxygen 1 6 oxidoreductase (EC 1.5.3.7), encoded by PLDIME_01574. Rhea 11992, 11993; KEGG R02204; MetaNetX MNXR107370.
- H2O + H+ + 2,3,4,5-Tetrahydropyridine-2-carboxylate <-> L 2 Aminoadipate 6 semialdehyde in the cytosol. AAPSAS (EC 1.2.1.31, 1.4.1.18), spontaneous (no gene). Rhea 25121, 25122; KEGG R02317; MetaNetX MNXR107438.
- L 2 Aminoadipate 6 semialdehyde + H2O + NAD+ -> L 2 Aminoadipate + 2 H+ + NADH in the cytosol. L-aminoadipate-semialdehyde dehydrogenase (NADH) (EC 1.2.1.31), encoded by PLDIME_01575. Rhea 12308, 12309; KEGG R03102; MetaNetX MNXR95158.
- 2 Oxoadipate + L-Glutamate <-> L 2 Aminoadipate + 2-Oxoglutarate in the cytosol. 2 aminoadipate transaminase (EC 2.6.1.39), encoded by PLDIME_00351 or PLDIME_03756 or PLDIME_05507. Rhea 12601, 12602; KEGG R01939; MetaNetX MNXR95160.
- 5-Aminopentanoate + 2-Oxoglutarate <-> L-Glutamate + 5-Oxopentanoate in the cytosol. 5-aminopentanoate:2-oxoglutarate aminotransferase (EC 2.6.1.48), encoded by PLDIME_01974. Rhea 10212, 10213; KEGG R02274; MetaNetX MNXR95904.
- H2O + NAD+ + 5-Oxopentanoate <-> Glutarate + 2 H+ + NADH in the cytosol. Glutarate-semialdehyde:NAD+ oxidoreductase (EC 1.2.1.20), encoded by PLDIME_01975 or PLDIME_05900. Rhea 12064, 12065; KEGG R02401; MetaNetX MNXR102248.
- ATP + CoA + Glutarate -> ADP + Glutaryl-CoA mitochondria + Phosphate in the cytosol. Glutaryl-CoA synthetase (EC 6.2.1.6), no gene assigned. Rhea 14169, 14170; KEGG R02402; MetaNetX MNXR100212.
- S-Glutaryldihydrolipoamide + CoA <-> Dihydrolipoamide + Glutaryl-CoA mitochondria in the cytosol. Glutaryl CoAdihydrolipoamide S succinyltransferase (EC 2.3.1.61), encoded by PLDIME_00494. MetaNetX MNXR100213.
- FAD + Glutaryl-CoA mitochondria + H+ -> Crotonoyl-CoA + CO2 + FADH2 in the cytosol. Glutaryl-CoA dehydrogenase (citosol) (EC 1.3.8.6, 1.3.99.7), encoded by PLDIME_02035. Rhea 13389, 13390; KEGG R02487; MetaNetX MNXR100293.
- L-Lysine + O2 -> 5-Aminopentanamide + CO2 + H2O + H+ in the cytosol. Lysine oxygenase (EC 1.13.12.2), encoded by PLDIME_02739. Rhea 14601, 14602; KEGG R00449; MetaNetX MNXR101258.
- 5-Aminopentanamide + H2O + H+ -> 5-Aminopentanoate + Ammonium in the cytosol. 5 aminopentanamide amidohydrolase, encoded by PLDIME_02738.
- 2 Oxoadipate + H+ + Lipoamide -> S-Glutaryldihydrolipoamide + CO2 in the cytosol. 2 Oxoadipatelipoamde 2 oxidoreductase decarboxylating and acceptor succinylating (EC 1.2.4.2), encoded by PLDIME_00493. MetaNetX MNXR102246.

Genes: PLDIME_04831, PLDIME_01575, PLDIME_00351, PLDIME_03756, PLDIME_05507, PLDIME_02738, PLDIME_01974, PLDIME_02344, PLDIME_02577, PLDIME_03310, PLDIME_00494, PLDIME_02035, PLDIME_01574, PLDIME_02739, PLDIME_00493, PLDIME_01975, PLDIME_05900

Subsystem: Lysine metabolism